A KEGG organism pathway
Organism: Blochmannia endosymbiont of Camponotus modoc (Prokaryotes > Bacteria > Enterobacteria > Blochmanniella)
Projected from a reference pathway through KEGG orthologs, so not all of it need apply to this organism.

Reactions:
L-Aspartate => 4-Phospho-L-aspartate. ATP + L-Aspartate <=> ADP + 4-Phospho-L-aspartate (R00480, EC 2.7.2.4). Catalysed by bifunctional aspartokinase / homoserine dehydrogenase 1: thrA (M9396_01890).
Sulfate => Adenylyl sulfate. ATP + Sulfate <=> Diphosphate + Adenylyl sulfate (R00529, EC 2.7.7.4). Catalysed by sulfate adenylyltransferase subunit 1: cysN (M9396_01625); sulfate adenylyltransferase subunit 2: cysD (M9396_01630).
Pyruvate + L-Aspartate 4-semialdehyde => (2S,4S)-4-Hydroxy-2,3,4,5-tetrahydrodipicolinate. L-Aspartate 4-semialdehyde + Pyruvate <=> (2S,4S)-4-Hydroxy-2,3,4,5-tetrahydrodipicolinate + H2O (R10147, EC 4.3.3.7). Catalysed by 4-hydroxy-tetrahydrodipicolinate synthase: dapA (M9396_03085).
(2S,4S)-4-Hydroxy-2,3,4,5-tetrahydrodipicolinate => 2,3,4,5-Tetrahydrodipicolinate. 2,3,4,5-Tetrahydrodipicolinate + NAD+ + H2O <=> (2S,4S)-4-Hydroxy-2,3,4,5-tetrahydrodipicolinate + NADH + H+ (R04198, EC 1.17.1.8). Catalysed by 4-hydroxy-tetrahydrodipicolinate reductase: dapB (M9396_01840).
(2S,4S)-4-Hydroxy-2,3,4,5-tetrahydrodipicolinate => 2,3,4,5-Tetrahydrodipicolinate. 2,3,4,5-Tetrahydrodipicolinate + NADP+ + H2O <=> (2S,4S)-4-Hydroxy-2,3,4,5-tetrahydrodipicolinate + NADPH + H+ (R04199, EC 1.17.1.8). Catalysed by 4-hydroxy-tetrahydrodipicolinate reductase: dapB.

Other genes on the map:
asd (M9396_02800): aspartate-semialdehyde dehydrogenase [K00133; EC 1.2.1.11]

Name of this pathway: Monobactam biosynthesis - Blochmannia endosymbiont of Camponotus modoc
KEGG pathway bem00261
Class: Metabolism > Biosynthesis of other secondary metabolites

Monobactams are beta-lactam antibiotics containing a monocyclic beta-lactam nucleus, which is structurally different from penicillin and cephalosporin core structures with another fused ring. This diagram shows biosynthesis of nocardicin A, a naturally occurring monobactam, via the pentapeptide formed by condensation of L-4-hydroxyphenylglycine (L-pHPG), L-arginine and L-serine. Other naturally occurring monobactams are also shown but the biosynthetic pathway is not yet fully characterized. Sulfazecin and other 3-aminomonobactamic acid derivatives are derived from serine or threonine, and tabtoxinine-beta-lactam is a phytotoxin. Aztreonam, a synthetic monobactam originally isolated as SQ 26,180 from Chromobacterium violaceum, is the first clinically used monobactam.
